# Teichoic acid biosynthesis - Staphylococcus aureus subsp. aureus ST228/18412 (MRSA)
KEGG pathway sauv00552
Organism: Staphylococcus aureus subsp. aureus ST228/18412 (MRSA) (Prokaryotes > Bacteria > Bacilli > Staphylococcus)
Genes are placed on KEGG's reference pathway by orthology. The organism may not use every step.
Class: Metabolism > Glycan biosynthesis and metabolism

Reactions
* di-trans,poly-cis-Undecaprenyl diphosphate => di-trans,poly-cis-Undecaprenyl phosphate. di-trans,poly-cis-Undecaprenyl diphosphate + H2O <=> di-trans,poly-cis-Undecaprenyl phosphate + Orthophosphate (R05627, EC 3.6.1.27). Catalysed by undecaprenyl-diphosphatase: uppP (SAI7S6_1005300).
* UDP-N-acetyl-D-glucosamine + di-trans,poly-cis-Undecaprenyl phosphate => beta-GlcNAc-P-undecaprenol. UDP-N-acetyl-D-glucosamine + di-trans,poly-cis-Undecaprenyl phosphate <=> UDP + beta-GlcNAc-P-undecaprenol (R12808). Catalysed by lipoteichoic acid polyisoprenyl-phosphate beta-N-acetylglucosaminyltransferase: SAI7S6_1005450.
* beta-GlcNAc-P-undecaprenol + Polyglycerolphosphate lipoteichoic acid => (DAG)1 (Glc)2 (GlcNAc)1 (Gro)2 (*)1 (P)2. n beta-GlcNAc-P-undecaprenol + Polyglycerolphosphate lipoteichoic acid <=> n di-trans,poly-cis-Undecaprenyl phosphate + G13185 (R12811). Catalysed by lipoteichoic acid glycosylation protein: SAI7S6_1008860.
* D-Alanine + (DAG)1 (Glc)2 (GlcNAc)1 (Gro)2 (*)1 (P)2 => (Ala)1 (DAG)1 (Glc)2 (GlcNAc)1 (Gro)2 (*)1 (P)2. ATP + D-Alanine + G13185 <=> AMP + Diphosphate + G13186 (R12812, EC 6.1.1.13). Catalysed by D-alanine--poly(phosphoribitol) ligase subunit 1: dltA (SAI7S6_1006550); membrane protein involved in D-alanine export: dltB (SAI7S6_1006560); D-alanine transfer protein: dltD (SAI7S6_1006570).
* D-Alanine + (DAG)1 (Gal)2 (Glc)1 (Gro)2 (*)1 (P)2 => (Ala)1 (DAG)1 (Gal)2 (Glc)1 (Gro)2 (*)1 (P)2. ATP + D-Alanine + G13192 <=> AMP + Diphosphate + G13193 (R12904, EC 6.1.1.13). Catalysed by D-alanine--poly(phosphoribitol) ligase subunit 1: dltA; membrane protein involved in D-alanine export: dltB; D-alanine transfer protein: dltD.
* UDP-N-acetyl-D-glucosamine + di-trans,poly-cis-Undecaprenyl phosphate => N-Acetyl-alpha-D-glucosaminyl-diphospho-ditrans,octacis-undecaprenol. UDP-N-acetyl-D-glucosamine + di-trans,poly-cis-Undecaprenyl phosphate <=> N-Acetyl-alpha-D-glucosaminyl-diphospho-ditrans,octacis-undecaprenol + UMP (R12859, EC 2.7.8.33). Catalysed by UDP-GlcNAc:undecaprenyl-phosphate/decaprenyl-phosphate GlcNAc-1-phosphate transferase: llm (SAI7S6_1005820).
* N-Acetyl-alpha-D-glucosaminyl-diphospho-ditrans,octacis-undecaprenol + UDP-N-acetyl-D-mannosamine => N-Acetyl-beta-D-mannosaminyl-(1->4)-N-acetyl-alpha-D-glucosaminyl-diphospho-ditrans,octacis-undecaprenol. UDP-N-acetyl-D-mannosamine + N-Acetyl-alpha-D-glucosaminyl-diphospho-ditrans,octacis-undecaprenol <=> N-Acetyl-beta-D-mannosaminyl-(1->4)-N-acetyl-alpha-D-glucosaminyl-diphospho-ditrans,octacis-undecaprenol + UDP (R06129, EC 2.4.1.187). Catalysed by N-acetylglucosaminyldiphosphoundecaprenol N-acetyl-beta-D-mannosaminyltransferase: SAI7S6_1004910.
* N-Acetyl-beta-D-mannosaminyl-(1->4)-N-acetyl-alpha-D-glucosaminyl-diphospho-ditrans,octacis-undecaprenol + CDP-glycerol => 4-O-[(2R)-1-Glycerophospho]-N-acetyl-beta-D-mannosaminyl-(1->4)-N-acetyl-alpha-D-glucosaminyl-diphospho-ditrans,octacis-undecaprenol. CDP-glycerol + N-Acetyl-beta-D-mannosaminyl-(1->4)-N-acetyl-alpha-D-glucosaminyl-diphospho-ditrans,octacis-undecaprenol <=> CMP + 4-O-[(2R)-1-Glycerophospho]-N-acetyl-beta-D-mannosaminyl-(1->4)-N-acetyl-alpha-D-glucosaminyl-diphospho-ditrans,octacis-undecaprenol (R12860, EC 2.7.8.44). Catalysed by teichoic acid glycerol-phosphate primase: SAI7S6_1004940.
* PolyGroP-WTA + UDP-D-glucose => alpha-Glycosylated WTA. n UDP-D-glucose + PolyGroP-WTA <=> n UDP + alpha-Glycosylated WTA (R12862, EC 2.4.1.52). Catalysed by poly(glycerol-phosphate) alpha-glucosyltransferase: SAI7S6_1000400, SAI7S6_1004350, SAI7S6_1004360.
* D-Alanine + alpha-Glycosylated WTA => (Ala)1 (Glc)1 (GlcNAc)1 (Gro)2 (ManNAc)1 (*)1 (P)2 (PP-Und)1. ATP + D-Alanine + alpha-Glycosylated WTA <=> AMP + Diphosphate + G13180 (R12863, EC 6.1.1.13). Catalysed by D-alanine--poly(phosphoribitol) ligase subunit 1: dltA; membrane protein involved in D-alanine export: dltB; D-alanine transfer protein: dltD.
* CDP-ribitol + Und-PP-GlcNAc-ManNAc-GroP-RboP => PolyRboP-WTA. n CDP-ribitol + Und-PP-GlcNAc-ManNAc-GroP-RboP <=> n CMP + PolyRboP-WTA (R12865, EC 2.7.8.47). Catalysed by CDP-ribitol ribitolphosphotransferase / teichoic acid ribitol-phosphate polymerase: SAI7S6_1001940, SAI7S6_1001980.
* D-Alanine + beta-Glycosylated WTA => (Ala)1 (Glc)1 (GlcNAc)1 (Gro)1 (ManNAc)1 (Rib-ol)2 (*)1 (P)3 (PP-Und)1. ATP + D-Alanine + beta-Glycosylated WTA <=> AMP + Diphosphate + G13171 (R12867, EC 6.1.1.13). Catalysed by D-alanine--poly(phosphoribitol) ligase subunit 1: dltA; membrane protein involved in D-alanine export: dltB; D-alanine transfer protein: dltD.
* CDP-glycerol + 4-O-[(2R)-1-Glycerophospho]-N-acetyl-beta-D-mannosaminyl-(1->4)-N-acetyl-alpha-D-glucosaminyl-diphospho-ditrans,octacis-undecaprenol => (GlcNAc)1 (Gro)2 (ManNAc)1 (P)2 (PP-Und)1. CDP-glycerol + 4-O-[(2R)-1-Glycerophospho]-N-acetyl-beta-D-mannosaminyl-(1->4)-N-acetyl-alpha-D-glucosaminyl-diphospho-ditrans,octacis-undecaprenol <=> CMP + G13172 (R12868, EC 2.7.8.45). Catalysed by teichoic acid glycerol-phosphate transferase: SAI7S6_1001950.
* (GlcNAc)1 (Gro)2 (ManNAc)1 (P)2 (PP-Und)1 + CDP-ribitol => (GlcNAc)1 (Gro)2 (ManNAc)1 (Rib-ol)1 (*)1 (P)3 (PP-Und)1. n CDP-ribitol + G13172 <=> n CMP + G13173 (R12869, EC 2.7.8.14). Catalysed by CDP-ribitol ribitolphosphotransferase / teichoic acid ribitol-phosphate polymerase: SAI7S6_1001940, SAI7S6_1001980.
* D-Alanine + alpha-O-GlcNAcylated WTA => (Ala)1 (GlcNAc)2 (Gro)2 (ManNAc)1 (Rib-ol)1 (*)1 (P)3 (PP-Und)1. ATP + D-Alanine + alpha-O-GlcNAcylated WTA <=> AMP + Diphosphate + G13175 (R12871, EC 6.1.1.13). Catalysed by D-alanine--poly(phosphoribitol) ligase subunit 1: dltA; membrane protein involved in D-alanine export: dltB; D-alanine transfer protein: dltD.
* (GlcNAc)1 (Gro)2 (ManNAc)1 (Rib-ol)1 (*)1 (P)3 (PP-Und)1 + UDP-N-acetyl-D-glucosamine => beta-O-GlcNAcylated WTA. n UDP-N-acetyl-D-glucosamine + G13173 <=> n UDP + beta-O-GlcNAcylated WTA (R12872, EC 2.4.1.355). Catalysed by poly(ribitol-phosphate) beta-N-acetylglucosaminyltransferase: SAI7S6_1001990.
* D-Alanine + beta-O-GlcNAcylated WTA => (Ala)1 (GlcNAc)2 (Gro)2 (ManNAc)1 (Rib-ol)1 (*)1 (P)3 (PP-Und)1. ATP + D-Alanine + beta-O-GlcNAcylated WTA <=> AMP + Diphosphate + G13177 (R12873, EC 6.1.1.13). Catalysed by D-alanine--poly(phosphoribitol) ligase subunit 1: dltA; membrane protein involved in D-alanine export: dltB; D-alanine transfer protein: dltD.
* D-Alanine + (GlcNAc)2 (Gro)2 (ManNAc)1 (Rib-ol)1 (*)1 (P)3 (PP-Und)1 => (Ala)1 (GlcNAc)2 (Gro)2 (ManNAc)1 (Rib-ol)1 (*)1 (P)3 (PP-Und)1. ATP + D-Alanine + G13178 <=> AMP + Diphosphate + G13179 (R12875, EC 6.1.1.13). Catalysed by D-alanine--poly(phosphoribitol) ligase subunit 1: dltA; membrane protein involved in D-alanine export: dltB; D-alanine transfer protein: dltD.
* UDP-N-acetyl-alpha-D-glucosamine => UDP-2-acetamido-4-dehydro-2,6-dideoxyglucose. UDP-N-acetyl-alpha-D-glucosamine <=> UDP-2-acetamido-4-dehydro-2,6-dideoxyglucose + H2O (R10266, EC 4.2.1.135). Catalysed by UDP-N-acetylglucosamine 4,6-dehydratase: SAI7S6_1001070.
* UDP-D-glucose + 1,2-Diacyl-sn-glycerol => beta-Glc-DAG. UDP-D-glucose + 1,2-Diacyl-sn-glycerol <=> UDP + beta-Glc-DAG (R12898, EC 2.4.1.315). Catalysed by processive 1,2-diacylglycerol beta-glucosyltransferase: ugtP (SAI7S6_1007200).
* UDP-D-glucose + beta-Glc-DAG => Glc2-DAG. UDP-D-glucose + beta-Glc-DAG <=> UDP + Glc2-DAG (R12899, EC 2.4.1.315). Catalysed by processive 1,2-diacylglycerol beta-glucosyltransferase: ugtP.
* Phosphatidylglycerol + Glc2-DAG => GroP-Glc2DAG. Phosphatidylglycerol + Glc2-DAG <=> 1,2-Diacyl-sn-glycerol + GroP-Glc2DAG (R12900, EC 2.7.8.20). Catalysed by lipoteichoic acid synthase: ltaS (SAI7S6_1005570).
* Phosphatidylglycerol + GroP-Glc2DAG => Polyglycerolphosphate lipoteichoic acid. n Phosphatidylglycerol + GroP-Glc2DAG <=> n 1,2-Diacyl-sn-glycerol + Polyglycerolphosphate lipoteichoic acid (R12901). Catalysed by lipoteichoic acid synthase: ltaS.
* Phosphatidylglycerol + GroP-Gal-Glc-DAG => Polyglycerolphosphate lipoteichoic acid. n Phosphatidylglycerol + GroP-Gal-Glc-DAG <=> n 1,2-Diacyl-sn-glycerol + Polyglycerolphosphate lipoteichoic acid (R12813). Catalysed by lipoteichoic acid synthase: ltaS.

Other genes on the map
* SAI7S6_1007480: Putative uncharacterized protein [K01005; EC 2.7.8.-]
* msrR (SAI7S6_1009800): Regulatory protein msrR [K01005; EC 2.7.8.-]
* SAI7S6_1017050: Cell envelope-related function transcriptional attenuator, LytR/CpsA family [K01005; EC 2.7.8.-]
